2-Oxocarboxylic acid metabolism - Suttonella sp. R2A3
KEGG pathway sutr01210
Organism: Suttonella sp. R2A3 (Prokaryotes > Bacteria > other Gammaproteobacteria > Suttonella)
Derived from the reference map by orthology, which does not show that the pathway is active here.
Class: Pathway map

[Valine/isoleucine biosynthesis, pyruvate => valine / 2-oxobutanoate => isoleucine (module M00019, complete in this genome)]
Step 1: Pyruvate => (S)-2-Acetolactate. (S)-2-Acetolactate + CO2 <=> 2 Pyruvate (R00226, EC 2.2.1.6). Catalysed by acetolactate synthase I/II/III large subunit: ilvB (L0B52_08810); acetolactate synthase I/III small subunit: ilvN (L0B52_08815).
Step 2: (S)-2-Acetolactate <=> 3-Hydroxy-3-methyl-2-oxobutanoic acid (R05071, EC 1.1.1.86). Catalysed by ketol-acid reductoisomerase: ilvC (L0B52_08820).
Step 3: 3-Hydroxy-3-methyl-2-oxobutanoic acid => (R)-2,3-Dihydroxy-3-methylbutanoate. (R)-2,3-Dihydroxy-3-methylbutanoate + NADP+ <=> 3-Hydroxy-3-methyl-2-oxobutanoic acid + NADPH + H+ (R04440, EC 1.1.1.86). Catalysed by ketol-acid reductoisomerase: ilvC.
Alternative to steps 2-3: (S)-2-Acetolactate => (R)-2,3-Dihydroxy-3-methylbutanoate. (R)-2,3-Dihydroxy-3-methylbutanoate + NADP+ <=> (S)-2-Acetolactate + NADPH + H+ (R04439, EC 1.1.1.86). Catalysed by ketol-acid reductoisomerase: ilvC.
Step 4: (R)-2,3-Dihydroxy-3-methylbutanoate => 3-Methyl-2-oxobutanoic acid. (R)-2,3-Dihydroxy-3-methylbutanoate <=> 3-Methyl-2-oxobutanoic acid + H2O (R04441, EC 4.2.1.9). Catalysed by dihydroxy-acid dehydratase: ilvD (L0B52_04920).
Step 5: 3-Methyl-2-oxobutanoic acid <=> L-Valine. L-Valine + 2-Oxoglutarate <=> 3-Methyl-2-oxobutanoic acid + L-Glutamate (R01214, EC 2.6.1.42). Catalysed by branched-chain amino acid aminotransferase: ilvE (L0B52_04420).
Step 6: New starting compound: 2-Oxobutanoate => (S)-2-Aceto-2-hydroxybutanoate. Pyruvate + 2-Oxobutanoate <=> (S)-2-Aceto-2-hydroxybutanoate + CO2 (R08648, EC 2.2.1.6). Catalysed by acetolactate synthase I/II/III large subunit: ilvB; acetolactate synthase I/III small subunit: ilvN.
Step 7: (S)-2-Aceto-2-hydroxybutanoate <=> (R)-3-Hydroxy-3-methyl-2-oxopentanoate (R05069, EC 1.1.1.86). Catalysed by ketol-acid reductoisomerase: ilvC.
Step 8: (R)-3-Hydroxy-3-methyl-2-oxopentanoate => (R)-2,3-Dihydroxy-3-methylpentanoate. (R)-2,3-Dihydroxy-3-methylpentanoate + NADP+ <=> (R)-3-Hydroxy-3-methyl-2-oxopentanoate + NADPH + H+ (R05068, EC 1.1.1.86). Catalysed by ketol-acid reductoisomerase: ilvC.
Step 9: (R)-2,3-Dihydroxy-3-methylpentanoate => (S)-3-Methyl-2-oxopentanoic acid. (R)-2,3-Dihydroxy-3-methylpentanoate <=> (S)-3-Methyl-2-oxopentanoic acid + H2O (R05070, EC 4.2.1.9). Catalysed by dihydroxy-acid dehydratase: ilvD.
Step 10: (S)-3-Methyl-2-oxopentanoic acid <=> L-Isoleucine. L-Isoleucine + 2-Oxoglutarate <=> (S)-3-Methyl-2-oxopentanoic acid + L-Glutamate (R02199, EC 2.6.1.42). Catalysed by branched-chain amino acid aminotransferase: ilvE.

[Citrate cycle, first carbon oxidation, oxaloacetate => 2-oxoglutarate (module M00010, complete in this genome)]
Step 1: Oxaloacetate + Acetyl-CoA => Citrate. Citrate + CoA <=> Acetyl-CoA + H2O + Oxaloacetate (R00351, EC 2.3.3.1, 2.3.3.5). Catalysed by citrate synthase: L0B52_02905; 2-methylcitrate synthase: prpC (L0B52_05425).
Step 2: Citrate => Isocitrate. Citrate <=> cis-Aconitate + H2O (R01325, EC 4.2.1.3). Catalysed by aconitate hydratase: acnA (L0B52_07615). Then: Isocitrate <=> cis-Aconitate + H2O (R01900, EC 4.2.1.3). Catalysed by aconitate hydratase: acnA. Alternatively: Citrate <=> Isocitrate (R01324, EC 4.2.1.3). Catalysed by aconitate hydratase: acnA.
Step 3: Isocitrate => 2-Oxoglutarate. Isocitrate + NADP+ <=> Oxalosuccinate + NADPH + H+ (R01899, EC 1.1.1.42). Catalysed by isocitrate dehydrogenase: icd (L0B52_09220). Then: Oxalosuccinate <=> 2-Oxoglutarate + CO2 (R00268, EC 1.1.1.42). Catalysed by isocitrate dehydrogenase: icd. Alternatively: Isocitrate + NADP+ <=> 2-Oxoglutarate + CO2 + NADPH + H+ (R00267, EC 1.1.1.42). Catalysed by isocitrate dehydrogenase: icd.

[Ornithine biosynthesis, glutamate => ornithine (module M00028, complete in this genome)]
Step 1: L-Glutamate => N-Acetyl-L-glutamate. Acetyl-CoA + L-Glutamate <=> CoA + N-Acetyl-L-glutamate (R00259, EC 2.3.1.1). Catalysed by amino-acid N-acetyltransferase: argA (L0B52_08725).
Step 2: N-Acetyl-L-glutamate => N-Acetyl-L-glutamate 5-phosphate. ATP + N-Acetyl-L-glutamate <=> ADP + N-Acetyl-L-glutamate 5-phosphate (R02649, EC 2.7.2.8). Catalysed by acetylglutamate kinase: argB (L0B52_05115).
Step 3: N-Acetyl-L-glutamate 5-phosphate => N-Acetyl-L-glutamate 5-semialdehyde. N-Acetyl-L-glutamate 5-semialdehyde + Orthophosphate + NADP+ <=> N-Acetyl-L-glutamate 5-phosphate + NADPH + H+ (R03443, EC 1.2.1.38). Catalysed by N-acetyl-gamma-glutamyl-phosphate reductase: argC (L0B52_00065).
Step 4: N-Acetyl-L-glutamate 5-semialdehyde => N-Acetylornithine. N-Acetylornithine + 2-Oxoglutarate <=> N-Acetyl-L-glutamate 5-semialdehyde + L-Glutamate (R02283, EC 2.6.1.11). Catalysed by acetylornithine/N-succinyldiaminopimelate aminotransferase: L0B52_07925.
Step 5: N-Acetylornithine => L-Ornithine. N-Acetylornithine + H2O <=> Acetate + L-Ornithine (R00669, EC 3.5.1.16). Catalysed by acetylornithine deacetylase: argE (L0B52_00425).

[Leucine biosynthesis, 2-oxoisovalerate => 2-oxoisocaproate (module M00432, complete in this genome)]
Step 1: 3-Methyl-2-oxobutanoic acid + Acetyl-CoA => alpha-Isopropylmalate. alpha-Isopropylmalate + CoA <=> Acetyl-CoA + 3-Methyl-2-oxobutanoic acid + H2O (R01213, EC 2.3.3.13). Catalysed by 2-isopropylmalate synthase: leuA (L0B52_03625).
Step 2: alpha-Isopropylmalate => (2R,3S)-3-Isopropylmalate. alpha-Isopropylmalate <=> 2-Isopropylmaleate + H2O (R03968, EC 4.2.1.33). Catalysed by 3-isopropylmalate/(R)-2-methylmalate dehydratase large subunit: leuC (L0B52_01220); 3-isopropylmalate/(R)-2-methylmalate dehydratase small subunit: leuD (L0B52_01225). Then: (2R,3S)-3-Isopropylmalate <=> 2-Isopropylmaleate + H2O (R04001, EC 4.2.1.33). Catalysed by 3-isopropylmalate/(R)-2-methylmalate dehydratase large subunit: leuC; 3-isopropylmalate/(R)-2-methylmalate dehydratase small subunit: leuD.
Step 3: (2R,3S)-3-Isopropylmalate => 4-Methyl-2-oxopentanoate. (2R,3S)-3-Isopropylmalate + NAD+ <=> (2S)-2-Isopropyl-3-oxosuccinate + NADH + H+ (R04426, EC 1.1.1.85). Catalysed by 3-isopropylmalate dehydrogenase: leuB (L0B52_01230). Then: 4-Methyl-2-oxopentanoate + CO2 <=> (2S)-2-Isopropyl-3-oxosuccinate (R01652). Non-enzymatic.

[Ectoine biosynthesis, aspartate => ectoine (module M00033, complete in this genome)]
Step 1: L-Aspartate => 4-Phospho-L-aspartate. ATP + L-Aspartate <=> ADP + 4-Phospho-L-aspartate (R00480, EC 2.7.2.4). Catalysed by aspartate kinase: L0B52_04515, L0B52_09290.
Step 2: 4-Phospho-L-aspartate => L-Aspartate 4-semialdehyde. L-Aspartate 4-semialdehyde + Orthophosphate + NADP+ <=> 4-Phospho-L-aspartate + NADPH + H+ (R02291, EC 1.2.1.11). Catalysed by aspartate-semialdehyde dehydrogenase: asd (L0B52_05325).
Step 3: L-Aspartate 4-semialdehyde => L-2,4-Diaminobutanoate. L-Glutamate + L-Aspartate 4-semialdehyde <=> 2-Oxoglutarate + L-2,4-Diaminobutanoate (R06977, EC 2.6.1.76). Catalysed by diaminobutyrate-2-oxoglutarate transaminase: ectB (L0B52_05350), ectB (L0B52_09275).
Step 4: L-2,4-Diaminobutanoate => N(gamma)-Acetyldiaminobutyrate. L-2,4-Diaminobutanoate + Acetyl-CoA <=> N(gamma)-Acetyldiaminobutyrate + CoA (R06978, EC 2.3.1.178). Catalysed by L-2,4-diaminobutyric acid acetyltransferase: ectA (L0B52_09270).
Step 5: N(gamma)-Acetyldiaminobutyrate => Ectoine. N(gamma)-Acetyldiaminobutyrate <=> H2O + Ectoine (R06979, EC 4.2.1.108). Catalysed by L-ectoine synthase: L0B52_03620, L0B52_09280, L0B52_09285.

[Isoleucine biosynthesis, pyruvate => 2-oxobutanoate (module M00535, partly present)]
Step 1: Pyruvate => (R)-2-Methylmalate. Reaction R07399. No gene is listed for this step.
Step 2: (R)-2-Methylmalate => 2-Methylmaleate. (R)-2-Methylmalate <=> 2-Methylmaleate + H2O (R03896, EC 4.2.1.35). Catalysed by 3-isopropylmalate/(R)-2-methylmalate dehydratase large subunit: leuC; 3-isopropylmalate/(R)-2-methylmalate dehydratase small subunit: leuD.
Step 3: 2-Methylmaleate => D-erythro-3-Methylmalate. 2-Methylmaleate + H2O <=> D-erythro-3-Methylmalate (R03898, EC 4.2.1.35). Catalysed by 3-isopropylmalate/(R)-2-methylmalate dehydratase large subunit: leuC; 3-isopropylmalate/(R)-2-methylmalate dehydratase small subunit: leuD.
Step 4: D-erythro-3-Methylmalate => 2-Oxobutanoate. 2-Oxobutanoate + CO2 + NADH + H+ <=> D-erythro-3-Methylmalate + NAD+ (R00994, EC 1.1.1.85). Catalysed by 3-isopropylmalate dehydrogenase: leuB.

[Further reactions]
2-Oxoglutarate <=> L-Glutamate. L-Alanine + 2-Oxoglutarate <=> Pyruvate + L-Glutamate (R00258, EC 2.6.1.2). Catalysed by alanine-synthesizing transaminase: L0B52_09010.
2-Oxoglutarate => Succinyl-CoA. 2-Oxoglutarate + CoA + NAD+ <=> Succinyl-CoA + CO2 + NADH + H+ (R08549, EC 1.2.1.105). Catalysed by 2-oxoglutarate dehydrogenase E1 component: L0B52_03645; dihydrolipoyl dehydrogenase: lpdA (L0B52_03635), lpdA (L0B52_03905); 2-oxoglutarate dehydrogenase E2 component (dihydrolipoamide succinyltransferase): sucB (L0B52_03640).
2-Oxoadipate => Glutaryl-CoA. 2-Oxoadipate + CoA + NAD+ <=> Glutaryl-CoA + CO2 + NADH + H+ (R01933, EC 1.2.1.-). Catalysed by dihydrolipoyl dehydrogenase: lpdA; 2-oxoglutarate dehydrogenase E2 component (dihydrolipoamide succinyltransferase): sucB.
Pyruvate => Acetyl-CoA. Pyruvate + CoA + NAD+ <=> Acetyl-CoA + CO2 + NADH + H+ (R00209, EC 1.2.1.104). Catalysed by pyruvate dehydrogenase E1 component: aceE (L0B52_00740); dihydrolipoyl dehydrogenase: lpdA; pyruvate dehydrogenase E2 component (dihydrolipoyllysine-residue acetyltransferase): aceF (L0B52_00745).
3-Methyl-2-oxobutanoic acid => 2-Methylpropanoyl-CoA. 3-Methyl-2-oxobutanoic acid + CoA + NAD+ <=> 2-Methylpropanoyl-CoA + CO2 + NADH + H+ (R01210, EC 1.2.1.25). Catalysed by dihydrolipoyl dehydrogenase: lpdA.
2-Oxobutanoate <=> (S)-2-Aminobutanoate. (S)-2-Aminobutanoate + 2-Oxoglutarate <=> 2-Oxobutanoate + L-Glutamate (R10991, EC 2.6.1.42). Catalysed by branched-chain amino acid aminotransferase: ilvE.
(S)-3-Methyl-2-oxopentanoic acid => (S)-2-Methylbutanoyl-CoA. (S)-3-Methyl-2-oxopentanoic acid + CoA + NAD+ <=> (S)-2-Methylbutanoyl-CoA + CO2 + NADH + H+ (R03171, EC 1.2.1.25). Catalysed by dihydrolipoyl dehydrogenase: lpdA.
alpha-Isopropylmalate => (2R,3S)-3-Isopropylmalate. (2R,3S)-3-Isopropylmalate <=> alpha-Isopropylmalate (R10170, EC 4.2.1.33). Catalysed by 3-isopropylmalate/(R)-2-methylmalate dehydratase large subunit: leuC; 3-isopropylmalate/(R)-2-methylmalate dehydratase small subunit: leuD.
(2R,3S)-3-Isopropylmalate => 4-Methyl-2-oxopentanoate. (2R,3S)-3-Isopropylmalate + NAD+ <=> 4-Methyl-2-oxopentanoate + CO2 + NADH + H+ (R10052, EC 1.1.1.85). Catalysed by 3-isopropylmalate dehydrogenase: leuB.
4-Methyl-2-oxopentanoate <=> L-Leucine. L-Leucine + 2-Oxoglutarate <=> 4-Methyl-2-oxopentanoate + L-Glutamate (R01090, EC 2.6.1.42). Catalysed by branched-chain amino acid aminotransferase: ilvE.
4-Methyl-2-oxopentanoate => 3-Methylbutanoyl-CoA. 4-Methyl-2-oxopentanoate + CoA + NAD+ <=> 3-Methylbutanoyl-CoA + CO2 + NADH + H+ (R01651, EC 1.2.1.25). Catalysed by dihydrolipoyl dehydrogenase: lpdA.
2-(2'-Methylthio)ethylmalic acid <=> 3-(2'-Methylthio)ethylmalic acid (R08620, EC 4.2.1.170). Catalysed by 3-isopropylmalate/(R)-2-methylmalate dehydratase large subunit: leuC.
Links 2-Oxo-5-methylthiopentanoic acid and Homomethionine. 2-Oxo-5-methylthiopentanoic acid + L-Amino acid <=> Homomethionine + 2-Oxo acid (R08622, EC 2.6.1.-). Catalysed by branched-chain amino acid aminotransferase: ilvE.
2-(3'-Methylthio)propylmalic acid <=> 3-(3'-Methylthio)propylmalic acid (R08624, EC 4.2.1.170). Catalysed by 3-isopropylmalate/(R)-2-methylmalate dehydratase large subunit: leuC.
Links 2-Oxo-6-methylthiohexanoic acid and Dihomomethionine. 2-Oxo-6-methylthiohexanoic acid + L-Amino acid <=> Dihomomethionine + 2-Oxo acid (R08626, EC 2.6.1.-). Catalysed by branched-chain amino acid aminotransferase: ilvE.
2-(4'-Methylthio)butylmalic acid <=> 3-(4'-Methylthio)butylmalic acid (R08628, EC 4.2.1.170). Catalysed by 3-isopropylmalate/(R)-2-methylmalate dehydratase large subunit: leuC.
2-(5'-Methylthio)pentylmalic acid <=> 3-(5'-Methylthio)pentylmalic acid (R08634, EC 4.2.1.170). Catalysed by 3-isopropylmalate/(R)-2-methylmalate dehydratase large subunit: leuC.
2-(6'-Methylthio)hexylmalic acid <=> 3-(6'-Methylthio)hexylmalic acid (R08641, EC 4.2.1.170). Catalysed by 3-isopropylmalate/(R)-2-methylmalate dehydratase large subunit: leuC.
2-(7'-Methylthio)heptylmalic acid <=> 3-(7'-Methylthio)heptylmalic acid (R08645, EC 4.2.1.170). Catalysed by 3-isopropylmalate/(R)-2-methylmalate dehydratase large subunit: leuC.

[Modules complete in this genome]
Valine/isoleucine biosynthesis, pyruvate => valine / 2-oxobutanoate => isoleucine (M00019)
Ornithine biosynthesis, glutamate => ornithine (M00028)
Ectoine biosynthesis, aspartate => ectoine (M00033)
Citrate cycle, first carbon oxidation, oxaloacetate => 2-oxoglutarate (M00010)
Citrate cycle, second carbon oxidation, 2-oxoglutarate => oxaloacetate (M00011)
Leucine biosynthesis, 2-oxoisovalerate => 2-oxoisocaproate (M00432)
Pyruvate oxidation, pyruvate => acetyl-CoA (M00307)
